One subsystem of Path2Models BMID000000141938, a genome-scale metabolic model of Parvibaculum lavamentivorans (strain DS-1 / DSM 13023 / NCIMB 13966): 27 reactions and 36 genes.
The model assigns no subsystems; reactions are grouped by the KEGG pathway of their KEGG reaction, so a group may be only a fragment of its pathway. Arrows are two-way because the pipeline did not curate directions.

- 2 H(+) + succinate(2-) + NADPH <-> 4-oxobutanoate + H2O + NADP(+) in the intracellular. Succinate-semialdehyde:NADP+ oxidoreductase (EC 1.2.1.16, 1.2.1.79), encoded by Plav_1093 or MetaCyc_GHQA_1106_MONOMER.
- H(+) + H(+) + (3E)-5-oxopent-3-ene-1,2,5-tricarboxylate + NADPH <-> 5-Carboxymethyl-2-hydroxymuconic semialdehyde + H2O + NADP(+) in the intracellular. 5-carboxymethyl-2-hydroxymuconic-semialdehyde:NADP+ oxidoreductase (EC 1.1.1.312, 1.2.1.45), encoded by Plav_1786.
- 2 H(+) + NADH(2-) + (3E)-5-oxopent-3-ene-1,2,5-tricarboxylate <-> 5-Carboxymethyl-2-hydroxymuconic semialdehyde + H2O + NAD(+) in the intracellular. 5-carboxymethyl-2-hydroxymuconic-semialdehyde:NAD+ oxidoreductase (EC 1.1.1.312, 1.2.1.45, 1.2.1.60), encoded by Plav_1786 or MetaCyc_GHQA_1106_MONOMER.
- H(+) + 5-Carboxymethyl-2-hydroxymuconic semialdehyde <-> dioxygen + (3,4-dihydroxyphenyl)acetate in the intracellular. 3,4-Dihydroxyphenylacetate:oxygen 2,3-oxidoreductase (decyclizing) (EC 1.13.11.15), no gene assigned.
- H2O + (3,4-dihydroxyphenyl)acetate + NAD(+) <-> H(+) + NADH(2-) + dioxygen + 4-hydroxyphenylacetate in the intracellular. 4-hydroxyphenylacetate,NADH:oxygen oxidoreductase (3-hydroxylating) (EC 1.14.14.9), encoded by Plav_1785.
- 2 H(+) + NADH(2-) + succinate(2-) <-> 4-oxobutanoate + H2O + NAD(+) in the intracellular. Succinate-semialdehyde:NAD+ oxidoreductase (EC 1.2.1.16, 1.2.1.24), encoded by Plav_1093.
- 3,4-dihydroxyphenylethyleneglycol + NAD(+) <-> H(+) + NADH(2-) + 3,4-dihydroxymandelaldehyde in the intracellular. 3,4-dihydroxyphenylethyleneglycol:NAD+ oxidoreductase (EC 1.1.1.1), encoded by Plav_0046 or Plav_2451 or Plav_3009 or Plav_3345 or MetaCyc_GHQA_89_MONOMER or MetaCyc_GHQA_378_MONOMER or MetaCyc_GHQA_387_MONOMER or MetaCyc_GHQA_456_MONOMER or MetaCyc_GHQA_1110_MONOMER or MetaCyc_GHQA_1111_MONOMER or MetaCyc_GHQA_1115_MONOMER or MetaCyc_GHQA_1160_MONOMER or MetaCyc_GHQA_1278_MONOMER or MetaCyc_GHQA_1399_MONOMER or MetaCyc_GHQA_1828_MONOMER or MetaCyc_GHQA_1903_MONOMER or MetaCyc_GHQA_2111_MONOMER or MetaCyc_GHQA_2433_MONOMER or MetaCyc_GHQA_2438_MONOMER or MetaCyc_GHQA_2534_MONOMER or MetaCyc_GHQA_3051_MONOMER or MetaCyc_GHQA_3391_MONOMER.
- H(+) + H2O + dioxygen + noradrenaline <-> H(+) + NH4(+) + 3,4-dihydroxymandelaldehyde + hydrogen peroxide in the intracellular. 4-[(1R)-2-Amino-1-hydroxyethyl]-1,2-benzenediol:oxygen oxidoreductase(deaminating)(flavin-containing) (EC 1.4.3.4), encoded by Plav_2453.
- H2O + R-adrenaline + dioxygen <-> 3,4-dihydroxymandelaldehyde + hydrogen peroxide + methylammonium in the intracellular. 4-[(1R)-1-Hydroxy-2-(methylamino)ethyl]-1,2-benzenediol:oxygen oxidoreductase(deaminating)(flavin-containing) (EC 1.4.3.4), encoded by Plav_2453.
- H(+) + H2O + dioxygen + Metanephrine <-> H(+) + 3-methoxy-4-hydroxyphenylglycolaldehyde + hydrogen peroxide + methylammonium in the intracellular. L-Metanephrine:oxygen oxidoreductase (deaminating) (flavin-containing) (EC 1.4.3.4), encoded by Plav_2453.
- H2O + dioxygen + L-Normetanephrine <-> NH4(+) + 3-methoxy-4-hydroxyphenylglycolaldehyde + hydrogen peroxide in the intracellular. L-Normetanephrine:oxygen oxidoreductase (deaminating) (copper-containing) (EC 1.4.3.4), encoded by Plav_2453.
- H2O + dopamine + dioxygen <-> 3,4-dihydroxyphenylacetaldehyde + NH4(+) + hydrogen peroxide in the intracellular. 4-(2-Aminoethyl)-1,2-benzenediol:oxygen oxidoreductase(deaminating)(flavin-containing) (EC 1.4.3.21, 1.4.3.4, 1.4.3.6, 1.4.9.2), encoded by Plav_2453.
- H2O + 3-methoxytyramine + dioxygen <-> NH4(+) + hydrogen peroxide + (4-hydroxy-3-methoxyphenyl)acetaldehyde in the intracellular. 3-Methoxytyramine:oxygen oxidoreductase (deaminating) (copper-containing) (EC 1.4.3.4), encoded by Plav_2453.
- H2O + dioxygen + tyramine <-> NH4(+) + hydrogen peroxide + (4-hydroxyphenyl)acetaldehyde in the intracellular. Tyramine:oxygen oxidoreductase(deaminating)(flavin-containing) (EC 1.4.3.21, 1.4.3.22, 1.4.3.4, 1.4.3.6, 1.4.9.2), encoded by Plav_2453.
- H(+) + NADH(2-) + (4-hydroxyphenyl)acetaldehyde <-> 2-(4-hydroxyphenyl)ethanol + NAD(+) in the intracellular. 4-Hydroxyphenylethanol:NAD+ oxidoreductase (EC 1.1.1.1, 1.1.1.90), encoded by Plav_0089 or MetaCyc_GHQA_89_MONOMER or MetaCyc_GHQA_378_MONOMER or MetaCyc_GHQA_387_MONOMER or MetaCyc_GHQA_456_MONOMER or MetaCyc_GHQA_1110_MONOMER or MetaCyc_GHQA_1111_MONOMER or MetaCyc_GHQA_1115_MONOMER or MetaCyc_GHQA_1160_MONOMER or MetaCyc_GHQA_1278_MONOMER or MetaCyc_GHQA_1399_MONOMER or MetaCyc_GHQA_1828_MONOMER or MetaCyc_GHQA_1903_MONOMER or MetaCyc_GHQA_2111_MONOMER or MetaCyc_GHQA_2433_MONOMER or MetaCyc_GHQA_2438_MONOMER or MetaCyc_GHQA_2534_MONOMER or MetaCyc_GHQA_3051_MONOMER or MetaCyc_GHQA_3391_MONOMER.
- H2O + (3,4-dihydroxyphenyl)acetate + NAD(+) <-> H(+) + NADH(2-) + 3-hydroxyphenylacetate + dioxygen in the intracellular. 3-Hydroxyphenylacetate,NADH:oxygen oxidoreductase (3-hydroxylating) (EC 1.14.14.9), encoded by Plav_1785.
- H(+) + H2O + dioxygen + L-tyrosine zwitterion <-> H(+) + NH4(+) + 3-(4-hydroxyphenyl)pyruvate + hydrogen peroxide in the intracellular. L-Tyrosine:oxygen oxidoreductase (deaminating) (EC 1.4.3.2), encoded by Plav_1583 or Plav_2300.
- 2-oxoglutarate + L-tyrosine zwitterion <-> 3-(4-hydroxyphenyl)pyruvate + L-glutamate in the intracellular. L-tyrosine:2-oxoglutarate aminotransferase (EC 2.6.1.1, 2.6.1.5, 2.6.1.57, 2.6.1.9), encoded by Plav_2300 or Plav_1583.
- pyruvate + L-tyrosine zwitterion <-> 3-(4-hydroxyphenyl)pyruvate + L-alanine zwitterion in the intracellular. L-tyrosine:pyruvate aminotransferase (EC 2.6.1.58), encoded by Plav_1583 or Plav_2300.
- CO(2) + homogentisate <-> 3-(4-hydroxyphenyl)pyruvate + dioxygen in the intracellular. 4-Hydroxyphenylpyruvate:oxygen oxidoreductase (hydroxylating,decarboxylating) (EC 1.13.11.27), no gene assigned.
- H(+) + 4-maleylacetoacetate <-> homogentisate + dioxygen in the intracellular. Homogentisate:oxygen 1,2-oxidoreductase (decyclizing) (EC 1.13.11.5), no gene assigned.
- 4-oxobutanoate + pyruvate <-> 4-hydroxy-2-ketopimelate in the intracellular. 4-hydroxy-2-oxo-heptandioate succinate semialdehyde-lyase (pyruvate-forming) (EC 4.1.2.-, 4.1.2.n4), encoded by Plav_1789 or MetaCyc_GHQA_1815_MONOMER.
- 2-oxohept-3-enedioate + H2O <-> 4-hydroxy-2-ketopimelate in the intracellular. R04895 (EC 4.2.1.-), encoded by Plav_1790 or MetaCyc_GHQA_350_MONOMER.
- H2O + 2-Oxohept-3-enedioate <-> 4-hydroxy-2-ketopimelate in the intracellular. R04131 (EC 4.2.1.-), encoded by Plav_1790.
- 3-maleylpyruvate <-> 3-fumarylpyruvate in the intracellular. 3-Maleylpyruvate cis-trans-isomerase (EC 5.2.1.2, 5.2.1.4), encoded by Plav_3583.
- 4-maleylacetoacetate <-> 4-fumarylacetoacetate(2-) in the intracellular. 4-Maleylacetoacetate cis-trans-isomerase (EC 5.2.1.2), encoded by MetaCyc_GHQA_3629_MONOMER.
- H2O + 4-fumarylacetoacetate(2-) <-> H(+) + acetoacetate + fumarate(2-) in the intracellular. 4-fumarylacetoacetate fumarylhydrolase (EC 3.7.1.2), no gene assigned.

Subsystem: Tyrosine metabolism